A KEGG organism pathway
Organism: Sclerotinia sclerotiorum (Eukaryotes > Fungi > Ascomycetes > Leotiomycetes) (part 2 of 2)
Projected from a reference pathway through KEGG orthologs, so not all of it need apply to this organism.

## Further reactions
2-Oxoglutarate <=> Succinyl-CoA. 2-Oxoglutarate + CoA + NAD+ <=> Succinyl-CoA + CO2 + NADH + H+ (R08549, EC 1.2.1.105). Catalysed by 2-oxoglutarate dehydrogenase E1 component: SS1G_05934; dihydrolipoyl dehydrogenase: SS1G_11008; 2-oxoglutarate dehydrogenase E2 component (dihydrolipoamide succinyltransferase): SS1G_10957.
L-Glutamate <=> 4-Aminobutanoate. L-Glutamate <=> 4-Aminobutanoate + CO2 (R00261, EC 4.1.1.15). Catalysed by glutamate decarboxylase: SS1G_00795, SS1G_05050, SS1G_11735.
4-Aminobutanoate <=> Succinate semialdehyde. 4-Aminobutanoate + 2-Oxoglutarate <=> Succinate semialdehyde + L-Glutamate (R01648, EC 2.6.1.19). Catalysed by 4-aminobutyrate aminotransferase / (S)-3-amino-2-methylpropionate transaminase: SS1G_07083.
L-Glutamate <=> L-Glutamyl-tRNA(Glu). tRNA(Glu) + L-Glutamate + ATP <=> L-Glutamyl-tRNA(Glu) + Diphosphate + AMP (R05578, EC 6.1.1.17). Catalysed by glutamyl-tRNA synthetase: SS1G_03349, SS1G_03799.
5-Aminolevulinate <=> Porphobilinogen. 2 5-Aminolevulinate <=> Porphobilinogen + 2 H2O (R00036, EC 4.2.1.24). Catalysed by porphobilinogen synthase: SS1G_08177.
Porphobilinogen <=> Hydroxymethylbilane. 4 Porphobilinogen + H2O <=> Hydroxymethylbilane + 4 Ammonia (R00084, EC 2.5.1.61). Catalysed by hydroxymethylbilane synthase: SS1G_00047.
Hydroxymethylbilane <=> Uroporphyrinogen III. Hydroxymethylbilane <=> Uroporphyrinogen III + H2O (R03165, EC 4.2.1.75). Catalysed by uroporphyrinogen-III synthase: SS1G_11134.
Uroporphyrinogen III <=> Precorrin 2. 2 S-Adenosyl-L-methionine + Uroporphyrinogen III <=> 2 S-Adenosyl-L-homocysteine + Precorrin 2 (R03194, EC 2.1.1.107). Catalysed by uroporphyrin-III C-methyltransferase: SS1G_09177.
Precorrin 2 <=> Sirohydrochlorin. Precorrin 2 + NAD+ <=> Sirohydrochlorin + NADH + H+ (R03947, EC 1.3.1.76). Catalysed by precorrin-2 dehydrogenase / sirohydrochlorin ferrochelatase: SS1G_14076.
Isocitrate <=> Glyoxylate. Isocitrate <=> Succinate + Glyoxylate (R00479, EC 4.1.3.1). Catalysed by isocitrate/methylisocitrate lyase: SS1G_04900, SS1G_04975.
Isocitrate <=> 2-Oxoglutarate. Isocitrate + NAD+ <=> 2-Oxoglutarate + CO2 + NADH + H+ (R00709, EC 1.1.1.41). Catalysed by isocitrate dehydrogenase (NAD+): SS1G_04160, SS1G_09958.
3-Phospho-D-glycerate <=> 3-Phosphonooxypyruvate. 3-Phospho-D-glycerate + NAD+ <=> 3-Phosphonooxypyruvate + NADH + H+ (R01513, EC 1.1.1.95). Catalysed by D-3-phosphoglycerate dehydrogenase / 2-oxoglutarate reductase: SS1G_00194, SS1G_09516.
D-Fructose 6-phosphate <=> D-Erythrose 4-phosphate. D-Fructose 6-phosphate + Orthophosphate <=> Acetyl phosphate + D-Erythrose 4-phosphate + H2O (R00761, EC 4.1.2.22). Catalysed by xylulose-5-phosphate/fructose-6-phosphate phosphoketolase: SS1G_06022, SS1G_06790.
D-Ribose 5-phosphate <=> 5-Phospho-alpha-D-ribose 1-diphosphate. ATP + D-Ribose 5-phosphate <=> AMP + 5-Phospho-alpha-D-ribose 1-diphosphate (R01049, EC 2.7.6.1). Catalysed by ribose-phosphate pyrophosphokinase: SS1G_09190, SS1G_10754, SS1G_12233.
L-Pipecolate <=> (S)-2,3,4,5-Tetrahydropyridine-2-carboxylate. L-Pipecolate + Oxygen <=> (S)-2,3,4,5-Tetrahydropyridine-2-carboxylate + Hydrogen peroxide (R02204, EC 1.5.3.7). Catalysed by sarcosine oxidase / L-pipecolate oxidase: SS1G_06695, SS1G_14288.
Hydrogen sulfide + O-Acetyl-L-serine <=> Acetate + L-Cysteine. O-Acetyl-L-serine + Hydrogen sulfide <=> L-Cysteine + Acetate (R00897, EC 2.5.1.47). Catalysed by cysteine synthase: SS1G_06189, SS1G_07694; O-acetylhomoserine/O-acetylserine sulfhydrylase: SS1G_03734.
L-Serine <=> 5,10-Methylenetetrahydromethanopterin. L-Serine + 5,6,7,8-Tetrahydromethanopterin <=> 5,10-Methylenetetrahydromethanopterin + Glycine + H2O (R09099, EC 2.1.2.1). Catalysed by glycine hydroxymethyltransferase: SS1G_03729, SS1G_11816.
2-Phospho-D-glycerate <=> 3-Phospho-D-glycerate (R01518, EC 5.4.2.12). Catalysed by 2,3-bisphosphoglycerate-independent phosphoglycerate mutase: SS1G_11015.
alpha-D-Glucose 6-phosphate <=> beta-D-Fructose 6-phosphate (R02740, EC 5.3.1.9). Catalysed by glucose-6-phosphate isomerase: SS1G_14456.
Phenylacetic acid <=> 2-Hydroxyphenylacetate. Phenylacetic acid + [Reduced NADPH---hemoprotein reductase] + Oxygen <=> 2-Hydroxyphenylacetate + [Oxidized NADPH---hemoprotein reductase] + H2O (R05487, EC 1.14.14.54). Catalysed by phenylacetate 2-hydroxylase: SS1G_06874.
Homogentisate <=> 4-Maleylacetoacetate. Homogentisate + Oxygen <=> 4-Maleylacetoacetate (R02519, EC 1.13.11.5). Catalysed by homogentisate 1,2-dioxygenase: SS1G_06873.
3-Fumarylpyruvate <=> Fumarate + Pyruvate. 3-Fumarylpyruvate + H2O <=> Fumarate + Pyruvate (R01085, EC 3.7.1.5). Catalysed by acylpyruvate hydrolase: SS1G_04452.
Benzoate <=> 4-Hydroxybenzoate. Benzoate + [Reduced NADPH---hemoprotein reductase] + Oxygen <=> 4-Hydroxybenzoate + [Oxidized NADPH---hemoprotein reductase] + H2O (R01295, EC 1.14.14.92). Catalysed by benzoate 4-monooxygenase: SS1G_01843.
Formate <=> CO2. Formate + NAD+ <=> H+ + CO2 + NADH (R00519, EC 1.17.1.9). Catalysed by formate dehydrogenase: SS1G_09038.
S-(Hydroxymethyl)glutathione <=> S-Formylglutathione. S-(Hydroxymethyl)glutathione + NAD+ <=> S-Formylglutathione + NADH + H+ (R06983, EC 1.1.1.284). Catalysed by S-(hydroxymethyl)glutathione dehydrogenase / alcohol dehydrogenase: SS1G_10135.
S-Formylglutathione <=> Formate. S-Formylglutathione + H2O <=> Formate + Glutathione (R00527, EC 3.1.2.12). Catalysed by S-formylglutathione hydrolase: SS1G_07306.
5-Methyltetrahydrofolate <=> 5,10-Methylenetetrahydrofolate. 5-Methyltetrahydrofolate + NADP+ <=> 5,10-Methylenetetrahydrofolate + NADPH + H+ (R01224, EC 1.5.1.53). Catalysed by methylenetetrahydrofolate reductase (NADPH): SS1G_02009, SS1G_09764.
D-Gluconic acid <=> 6-Phospho-D-gluconate. ATP + D-Gluconic acid <=> ADP + 6-Phospho-D-gluconate (R01737, EC 2.7.1.12). Catalysed by gluconokinase: SS1G_06687.
2-Dehydro-3-deoxy-D-gluconate <=> (4S)-4,6-Dihydroxy-2,5-dioxohexanoate. 2-Dehydro-3-deoxy-D-gluconate + NAD+ <=> (4S)-4,6-Dihydroxy-2,5-dioxohexanoate + NADH + H+ (R01542, EC 1.1.1.127). Catalysed by 2-dehydro-3-deoxy-D-gluconate 5-dehydrogenase: SS1G_12679.
Xanthine <=> Urate. Xanthine + NAD+ + H2O <=> Urate + NADH + H+ (R02103, EC 1.17.1.4). Catalysed by xanthine dehydrogenase/oxidase: SS1G_08428, SS1G_14350.
Urate <=> 5-Hydroxyisourate. Urate + Oxygen + H2O <=> 5-Hydroxyisourate + Hydrogen peroxide (R02106, EC 1.7.3.3). Catalysed by urate oxidase: SS1G_00106.
5-Hydroxyisourate <=> 5-Hydroxy-2-oxo-4-ureido-2,5-dihydro-1H-imidazole-5-carboxylate. 5-Hydroxyisourate + H2O <=> 5-Hydroxy-2-oxo-4-ureido-2,5-dihydro-1H-imidazole-5-carboxylate (R06601, EC 3.5.2.17). Catalysed by 5-hydroxyisourate hydrolase: SS1G_04839.
(S)-Allantoin <=> Allantoate. (S)-Allantoin + H2O <=> Allantoate (R02425, EC 3.5.2.5). Catalysed by allantoinase: SS1G_11067.
Allantoate <=> (S)-Ureidoglycolate + Urea. Allantoate + H2O <=> (S)-Ureidoglycolate + Urea (R02422, EC 3.5.3.4). Catalysed by allantoicase: SS1G_05699.
Urea <=> Cyanamide. Urea <=> Cyanamide + H2O (R00778, EC 4.2.1.69). Catalysed by cyanamide hydratase: SS1G_06661.
Urea <=> HCO3- + Ammonia. Urea + 2 H2O <=> HCO3- + 2 Ammonia (R13420, EC 3.5.1.5). Catalysed by urease: SS1G_05795.
Ammonia <=> L-Glutamine. ATP + L-Glutamate + Ammonia <=> ADP + Orthophosphate + L-Glutamine (R00253, EC 6.3.1.2). Catalysed by glutamine synthetase: SS1G_04895, SS1G_10424.
1,3,7-Trimethyluric acid <=> 3,6,8-Trimethylallantoin. 1,3,7-Trimethyluric acid + Oxygen + 2 H2O <=> 3,6,8-Trimethylallantoin + CO2 + Hydrogen peroxide (R07981, EC 1.7.3.3). Catalysed by urate oxidase: SS1G_00106.
Acrylic acid <=> Acrylamide. Acrylic acid + Ammonia <=> Acrylamide + H2O (R05551, EC 3.5.1.4). Catalysed by amidase: SS1G_02297, SS1G_02392, SS1G_02637, SS1G_02786, SS1G_05273, SS1G_11068, SS1G_13264, SS1G_13669, SS1G_14033.
Sulfate <=> Adenylyl sulfate. ADP + Sulfate <=> Orthophosphate + Adenylyl sulfate (R00530, EC 2.7.7.5). Catalysed by sulfate adenylyltransferase (ADP) / ATP adenylyltransferase: SS1G_07499.
3'-Phosphoadenylyl sulfate <=> Adenylyl sulfate. 3'-Phosphoadenylyl sulfate + H2O <=> Adenylyl sulfate + Orthophosphate (R00508, EC 3.1.3.7). Catalysed by 3'(2'), 5'-bisphosphate nucleotidase: SS1G_02192.
Sulfite <=> Sulfate. Sulfite + Oxygen + H2O <=> Sulfate + Hydrogen peroxide (R00533, EC 1.8.3.1). Catalysed by sulfite oxidase: SS1G_09980.
O-Succinyl-L-homoserine + Hydrogen sulfide <=> L-Homocysteine + Succinate (R01288, EC 2.5.1.48). Catalysed by cystathionine gamma-synthase: SS1G_11000.
Hydrogen sulfide <=> S-Sulfanylglutathione. Hydrogen sulfide + Glutathione + Quinone <=> S-Sulfanylglutathione + Hydroquinone (R11929, EC 1.8.5.8). Catalysed by eukaryotic sulfide quinone oxidoreductase: SS1G_12373.
Methanol <=> Formaldehyde. Methanol + Oxygen <=> Formaldehyde + Hydrogen peroxide (R00608, EC 1.1.3.13). Catalysed by alcohol oxidase: SS1G_00840, SS1G_01984.
Nitric oxide <=> Nitrous oxide. 2 Nitric oxide + NADH + H+ <=> Nitrous oxide + NAD+ + H2O (R02492, EC 1.7.1.14). Catalysed by fungal nitric oxide reductase: SS1G_00406.
Nitric oxide <=> Nitrous oxide. 2 Nitric oxide + NADPH + H+ <=> Nitrous oxide + NADP+ + H2O (R09446, EC 1.7.1.14). Catalysed by fungal nitric oxide reductase: SS1G_00406.
Nitric oxide <=> Nitrous oxide. Nitric oxide + Azide <=> Nitrous oxide + Nitrogen (R09808, EC 1.7.1.14). Catalysed by fungal nitric oxide reductase: SS1G_00406.
Nitric oxide <=> Nitrous oxide. Nitric oxide + Ammonia <=> Nitrous oxide + H2O (R09809, EC 1.7.1.14). Catalysed by fungal nitric oxide reductase: SS1G_00406.
Thiosulfate <=> Sulfite. Thiosulfate + Cyanide ion <=> Sulfite + Thiocyanate (R01931, EC 2.8.1.1). Catalysed by thiosulfate/3-mercaptopyruvate sulfurtransferase: SS1G_13019.
D-Glucose 1-phosphate <=> UDP-glucose. UTP + D-Glucose 1-phosphate <=> Diphosphate + UDP-glucose (R00289, EC 2.7.7.9). Catalysed by UTP--glucose-1-phosphate uridylyltransferase: SS1G_04242.
O-Phospho-L-serine <=> L-Serine. O-Phospho-L-serine + H2O <=> L-Serine + Orthophosphate (R00582, EC 3.1.3.3). Catalysed by phosphoserine phosphatase: SS1G_04321.
Ethanol <=> Acetaldehyde. Ethanol + NADP+ <=> Acetaldehyde + NADPH + H+ (R00746, EC 1.1.1.2). Catalysed by alcohol dehydrogenase (NADP+): SS1G_00401, SS1G_00884, SS1G_06748, SS1G_07135, SS1G_09135, SS1G_10565.
Ethanol <=> Acetaldehyde. Ethanol + NAD+ <=> Acetaldehyde + NADH + H+ (R00754, EC 1.1.1.1). Catalysed by S-(hydroxymethyl)glutathione dehydrogenase / alcohol dehydrogenase: SS1G_10135; alcohol dehydrogenase, propanol-preferring: SS1G_04794, SS1G_13409.
D-Fructose 1-phosphate <=> Glycerone phosphate. D-Fructose 1-phosphate <=> Glycerone phosphate + D-Glyceraldehyde (R02568, EC 4.1.2.13). Catalysed by fructose-bisphosphate aldolase, class II: SS1G_06400, SS1G_06561.
alpha-D-Glucose <=> beta-D-Glucose (R01602, EC 5.1.3.3). Catalysed by aldose 1-epimerase: SS1G_10683.
D-Glucono-1,5-lactone <=> D-Gluconic acid. D-Glucono-1,5-lactone + H2O <=> D-Gluconic acid (R01519, EC 3.1.1.17). Catalysed by gluconolactonase: SS1G_04903, SS1G_13841.
beta-D-Glucose <=> D-Glucono-1,5-lactone. beta-D-Glucose + Oxygen <=> D-Glucono-1,5-lactone + Hydrogen peroxide (R01522, EC 1.1.3.4). Catalysed by glucose oxidase: SS1G_10949.
beta-D-Glucose <=> beta-D-Glucose 6-phosphate. ATP + beta-D-Glucose <=> ADP + beta-D-Glucose 6-phosphate (R01600, EC 2.7.1.1). Catalysed by hexokinase: SS1G_01273, SS1G_05407, SS1G_12834.
alpha-D-Glucose <=> alpha-D-Glucose 6-phosphate. ATP + alpha-D-Glucose <=> ADP + alpha-D-Glucose 6-phosphate (R01786, EC 2.7.1.1). Catalysed by hexokinase: SS1G_01273, SS1G_05407, SS1G_12834.
D-Glucose 1-phosphate <=> alpha-D-Glucose 6-phosphate (R00959, EC 5.4.2.2). Catalysed by phosphoglucomutase: SS1G_06474.
Pyridoxine <=> Pyridoxal. Pyridoxine + NADP+ <=> Pyridoxal + NADPH + H+ (R01708, EC 1.1.1.65). Catalysed by pyridoxine 4-dehydrogenase: SS1G_01199.
Pyridoxamine <=> Pyridoxal. Pyridoxamine + H2O + Oxygen <=> Pyridoxal + Ammonia + Hydrogen peroxide (R01710, EC 1.4.3.5). Catalysed by pyridoxamine 5'-phosphate oxidase: SS1G_08633, SS1G_13739.
Pyridoxine <=> Pyridoxal. Pyridoxine + Oxygen <=> Pyridoxal + Hydrogen peroxide (R01711, EC 1.4.3.5). Catalysed by pyridoxamine 5'-phosphate oxidase: SS1G_08633, SS1G_13739.
L-Homoserine <=> O-Phospho-L-homoserine. ATP + L-Homoserine <=> ADP + O-Phospho-L-homoserine (R01771, EC 2.7.1.39). Catalysed by homoserine kinase: SS1G_00305.
O-Phospho-L-homoserine <=> L-Threonine. O-Phospho-L-homoserine + H2O <=> L-Threonine + Orthophosphate (R01466, EC 4.2.3.1). Catalysed by threonine synthase: SS1G_13483.
L-Threonine <=> Glycine. L-Threonine <=> Glycine + Acetaldehyde (R00751, EC 4.1.2.48). Catalysed by threonine aldolase: SS1G_01438.
L-Homoserine <=> L-Aspartate 4-semialdehyde. L-Homoserine + NAD+ <=> L-Aspartate 4-semialdehyde + NADH + H+ (R01773, EC 1.1.1.3). Catalysed by homoserine dehydrogenase: SS1G_14424.
L-Homoserine <=> L-Aspartate 4-semialdehyde. L-Homoserine + NADP+ <=> L-Aspartate 4-semialdehyde + NADPH + H+ (R01775, EC 1.1.1.3). Catalysed by homoserine dehydrogenase: SS1G_14424.
L-Homoserine <=> O-Succinyl-L-homoserine. Succinyl-CoA + L-Homoserine <=> CoA + O-Succinyl-L-homoserine (R01777, EC 2.3.1.46). Catalysed by homoserine O-acetyltransferase/O-succinyltransferase: SS1G_02724.
Pectin <=> Pectate. Pectin + n H2O <=> n Methanol + Pectate (R02362, EC 3.1.1.11). Catalysed by pectinesterase: SS1G_00468, SS1G_03286, SS1G_04551, SS1G_10165.
Pectate <=> Digalacturonate. Pectate + H2O <=> Digalacturonate + Pectate (R02360, EC 3.2.1.15). Catalysed by polygalacturonase: SS1G_01009, SS1G_04177, SS1G_10167, SS1G_10698, SS1G_11057.
Digalacturonate <=> D-Galacturonate. Digalacturonate + H2O <=> 2 D-Galacturonate (R07413, EC 3.2.1.67). Catalysed by galacturan 1,4-alpha-galacturonidase: SS1G_02553, SS1G_03540, SS1G_04207, SS1G_04552, SS1G_05832, SS1G_08634.
Pectate <=> 4-(4-Deoxy-alpha-D-gluc-4-enuronosyl)-D-galacturonate. Pectate <=> 4-(4-Deoxy-alpha-D-gluc-4-enuronosyl)-D-galacturonate + Pectate (R02361, EC 4.2.2.2). Catalysed by pectate lyase: SS1G_00238.
L-Rhamnofuranose <=> L-Rhamnono-1,4-lactone. L-Rhamnofuranose + NAD+ <=> L-Rhamnono-1,4-lactone + NADH + H+ (R03942, EC 1.1.1.173). Catalysed by L-rhamnose 1-dehydrogenase: SS1G_10326.
L-Rhamnono-1,4-lactone <=> L-Rhamnonate. L-Rhamnono-1,4-lactone + H2O <=> L-Rhamnonate (R03772, EC 3.1.1.65). Catalysed by L-rhamnono-1,4-lactonase: SS1G_00981.
L-Rhamnonate <=> 2-Dehydro-3-deoxy-L-rhamnonate. L-Rhamnonate <=> 2-Dehydro-3-deoxy-L-rhamnonate + H2O (R03774, EC 4.2.1.90). Catalysed by L-rhamnonate dehydratase: SS1G_10325.
2-Dehydro-3-deoxy-L-rhamnonate <=> (S)-Lactaldehyde. 2-Dehydro-3-deoxy-L-rhamnonate <=> (S)-Lactaldehyde + Pyruvate (R02261, EC 4.1.2.53). Catalysed by 2-keto-3-deoxy-L-rhamnonate aldolase: SS1G_00980, SS1G_10069.
epsilon-Caprolactone <=> 6-Hydroxyhexanoic acid. epsilon-Caprolactone + H2O <=> 6-Hydroxyhexanoic acid (R03751, EC 3.1.1.17). Catalysed by gluconolactonase: SS1G_04903, SS1G_13841.
6-Hydroxyhexanoic acid <=> Adipate semialdehyde. 6-Hydroxyhexanoic acid + NADP+ <=> Adipate semialdehyde + NADPH + H+ (R05231, EC 1.1.1.2). Catalysed by alcohol dehydrogenase (NADP+): SS1G_00401, SS1G_00884, SS1G_06748, SS1G_07135, SS1G_09135, SS1G_10565.
3-Hydroxy-3-(4-methylpent-3-en-1-yl)glutaryl-CoA <=> 7-Methyl-3-oxo-6-octenoyl-CoA. 3-Hydroxy-3-(4-methylpent-3-en-1-yl)glutaryl-CoA <=> 7-Methyl-3-oxo-6-octenoyl-CoA + Acetate (R08090, EC 4.1.3.4). Catalysed by hydroxymethylglutaryl-CoA lyase: SS1G_10681.
O-Phospho-L-serine <=> 3-Phosphonooxypyruvate. O-Phospho-L-serine + 2-Oxoglutarate <=> 3-Phosphonooxypyruvate + L-Glutamate (R04173, EC 2.6.1.52). Catalysed by phosphoserine aminotransferase: SS1G_09049.
Parathion <=> Paraoxon. Parathion + [Reduced NADPH---hemoprotein reductase] + Oxygen <=> Paraoxon + [Oxidized NADPH---hemoprotein reductase] + Sulfur + H2O (R05259, EC 1.14.14.1). Catalysed by cytochrome P450 / NADPH-cytochrome P450 reductase: SS1G_11697.
Chloroacetaldehyde <=> Chloroacetic acid. Chloroacetaldehyde + NAD+ + H2O <=> Chloroacetic acid + NADH + H+ (R05286, EC 1.2.1.3). Catalysed by aldehyde dehydrogenase (NAD+): SS1G_00782.
trans-3-Chloro-2-propene-1-ol <=> trans-3-Chloroallyl aldehyde. trans-3-Chloro-2-propene-1-ol + NAD+ <=> trans-3-Chloroallyl aldehyde + NADH + H+ (R05233, EC 1.1.1.1). Catalysed by S-(hydroxymethyl)glutathione dehydrogenase / alcohol dehydrogenase: SS1G_10135; alcohol dehydrogenase, propanol-preferring: SS1G_04794, SS1G_13409.
trans-3-Chloroallyl aldehyde <=> trans-3-Chloroacrylic acid. trans-3-Chloroallyl aldehyde + H2O <=> trans-3-Chloroacrylic acid + 2 H+ (R05237, EC 1.2.1.3). Catalysed by aldehyde dehydrogenase (NAD+): SS1G_00782.
cis-3-Chloro-2-propene-1-ol <=> cis-3-Chloroallyl aldehyde. cis-3-Chloro-2-propene-1-ol + NAD+ <=> cis-3-Chloroallyl aldehyde + NADH + H+ (R05234, EC 1.1.1.1). Catalysed by S-(hydroxymethyl)glutathione dehydrogenase / alcohol dehydrogenase: SS1G_10135; alcohol dehydrogenase, propanol-preferring: SS1G_04794, SS1G_13409.
cis-3-Chloroallyl aldehyde <=> cis-3-Chloroacrylic acid. cis-3-Chloroallyl aldehyde + H2O <=> cis-3-Chloroacrylic acid + 2 H+ (R05238, EC 1.2.1.3). Catalysed by aldehyde dehydrogenase (NAD+): SS1G_00782.
1-Hydroxymethylnaphthalene <=> 1-Naphthaldehyde. 1-Hydroxymethylnaphthalene + NAD+ <=> 1-Naphthaldehyde + NADH + H+ (R06917, EC 1.1.1.1). Catalysed by S-(hydroxymethyl)glutathione dehydrogenase / alcohol dehydrogenase: SS1G_10135; alcohol dehydrogenase, propanol-preferring: SS1G_04794, SS1G_13409.
(2-Naphthyl)methanol <=> 2-Naphthaldehyde. (2-Naphthyl)methanol + NAD+ <=> 2-Naphthaldehyde + NADH + H+ (R06927, EC 1.1.1.1). Catalysed by S-(hydroxymethyl)glutathione dehydrogenase / alcohol dehydrogenase: SS1G_10135; alcohol dehydrogenase, propanol-preferring: SS1G_04794, SS1G_13409.
2-Phenylacetamide <=> Phenylacetic acid. 2-Phenylacetamide + H2O <=> Phenylacetic acid + Ammonia (R02540, EC 3.5.1.4). Catalysed by amidase: SS1G_02297, SS1G_02392, SS1G_02637, SS1G_02786, SS1G_05273, SS1G_11068, SS1G_13264, SS1G_13669, SS1G_14033.
Phenylacetonitrile <=> Phenylacetic acid. Phenylacetonitrile + 2 H2O <=> Phenylacetic acid + Ammonia (R07855, EC 3.5.5.1). Catalysed by nitrilase: SS1G_01487, SS1G_01652, SS1G_10174, SS1G_10951.
Benzonitrile <=> Benzoate. Benzonitrile + 2 H2O <=> Benzoate + Ammonia (R05591, EC 3.5.5.1). Catalysed by nitrilase: SS1G_01487, SS1G_01652, SS1G_10174, SS1G_10951.
Benzamide <=> Benzoate. Benzamide + H2O <=> Benzoate + Ammonia (R05590, EC 3.5.1.4). Catalysed by amidase: SS1G_02297, SS1G_02392, SS1G_02637, SS1G_02786, SS1G_05273, SS1G_11068, SS1G_13264, SS1G_13669, SS1G_14033.
L-Rhamnose <=> L-Rhamnono-1,4-lactone. L-Rhamnose + NADP+ <=> L-Rhamnono-1,4-lactone + NADPH + H+ (R10788, EC 1.1.1.377, 1.1.1.378). Catalysed by L-rhamnose 1-dehydrogenase: SS1G_10326.
L-Rhamnose <=> L-Rhamnono-1,4-lactone. L-Rhamnose + NAD+ <=> L-Rhamnono-1,4-lactone + NADH + H+ (R10995, EC 1.1.1.378). Catalysed by L-rhamnose 1-dehydrogenase: SS1G_10326.

## Other genes on the map
SS1G_03793: hypothetical protein [K01796; EC 5.1.99.4]

Name of this pathway: Microbial metabolism in diverse environments - Sclerotinia sclerotiorum
KEGG pathway ssl01120

## Modules complete in this genome
Pentose phosphate pathway (Pentose phosphate cycle) (M00004)
Pentose phosphate pathway, oxidative phase, glucose-6P => ribulose-5P (M00006)
Pentose phosphate pathway, non-oxidative phase, fructose-6P => ribose-5P (M00007)
Assimilatory sulfate reduction, sulfate => H2S (M00176)
Assimilatory nitrate reduction, nitrate => ammonia (M00531)
